KBase model GCF_000092905.1: Alternate Carbon Metabolism
Organism: Kyrpidia tusciae DSM 2912
3 reactions and 3 genes.
The model file names no subsystems; reactions are grouped by the subsystem or pathway that their identifiers have in BiGG, VMH, KEGG or MetaCyc, so a group may be only a fragment of its pathway.

1. Glycolate oxidase
   Glycolate + Ubiquinone-8 <-> Glyoxalate + Ubiquinol-8  (cytosol)
   Genes: BTUS_RS17025 and BTUS_RS13130 and BTUS_RS13135

2. Glycolate oxidase
   Glycolate + Menaquinone 8 -> Glyoxalate + Menaquinol 8  (cytosol)
   Genes: BTUS_RS17025 and BTUS_RS13130 and BTUS_RS13135

3. Glycolate oxidase
   Glycolate + 2-Demethylmenaquinone 8 -> Glyoxalate + 2-Demethylmenaquinol 8  (cytosol)
   Genes: BTUS_RS17025 and BTUS_RS13130 and BTUS_RS13135